One subsystem of AGORA2 Escherichia coli KTE28, a genome-scale metabolic model of Escherichia coli KTE28, version 2.01: 18 reactions and 9 genes.

1. Hydrolysis of L-alanyl-L-aspartate, EC 3.4.11.23
   L-alanyl-L-aspartate + Water ⇌ L-alanine + L-aspartate  (cytosol)
   Genes: (WEO_RS22095 or WP_001018194.1) or WEO_RS00690 or WEO_RS10215 or WEO_RS18665 or WEO_RS21660 or WEO_RS19165 or WEO_RS09625 or (WEO_RS00380 or WEO_RS19165)

2. Hydrolysis of L-alanyl-L-glutamine, EC 3.4.11.23
   L-alanyl-L-glutamine + Water ⇌ L-alanine + L-glutamine  (cytosol)
   Genes: (WEO_RS22095 or WP_001018194.1) or WEO_RS00690 or WEO_RS10215 or WEO_RS18665 or WEO_RS21660 or WEO_RS19165 or WEO_RS09625 or (WEO_RS00380 or WEO_RS19165)

3. Hydrolysis of L-alanyl-L-glutamate, EC 3.4.11.23
   L-alanyl-L-glutamate + Water ⇌ L-alanine + L-glutamate  (cytosol)
   Genes: (WEO_RS22095 or WP_001018194.1) or WEO_RS00690 or WEO_RS10215 or WEO_RS18665 or WEO_RS21660 or WEO_RS19165 or WEO_RS09625 or (WEO_RS00380 or WEO_RS19165)

4. Hydrolysis of L-alanylglycine, EC 3.4.11.23
   L-alanylglycine + Water ⇌ L-alanine + Glycine  (cytosol)
   Genes: (WP_001018194.1 or WEO_RS22095) or WEO_RS00690 or WEO_RS10215 or WEO_RS18665 or WEO_RS21660 or WEO_RS19165 or WEO_RS09625 or (WEO_RS19165 or WEO_RS00380)

5. Hydrolysis of L-alanyl-L-histidine, EC 3.4.11.23
   L-alanyl-L-histidine + Water ⇌ L-alanine + L-histidine  (cytosol)
   Genes: (WP_001018194.1 or WEO_RS22095) or WEO_RS00690 or WEO_RS10215 or WEO_RS18665 or WEO_RS21660 or WEO_RS19165 or WEO_RS09625 or (WEO_RS19165 or WEO_RS00380)

6. Hydrolysis of L-alanyl-L-leucine, EC 3.4.11.23
   L-alanyl-L-leucine + Water ⇌ L-alanine + L-leucine  (cytosol)
   Genes: (WEO_RS22095 or WP_001018194.1) or WEO_RS00690 or WEO_RS10215 or WEO_RS18665 or WEO_RS21660 or WEO_RS19165 or WEO_RS09625 or (WEO_RS19165 or WEO_RS00380)

7. Hydrolysis of L-alanyl-L-threonine, EC 3.4.11.23
   L-alanyl-L-threonine + Water ⇌ L-alanine + L-threonine  (cytosol)
   Genes: (WEO_RS22095 or WP_001018194.1) or WEO_RS00690 or WEO_RS10215 or WEO_RS18665 or WEO_RS21660 or WEO_RS19165 or WEO_RS09625 or (WEO_RS19165 or WEO_RS00380)

8. Hydrolysis of L-methionyl-L-alanine, EC 3.4.11.23
   Water + L-methionyl-L-alanine ⇌ L-alanine + L-methionine  (cytosol)
   Genes: (WP_001018194.1 or WEO_RS22095) or WEO_RS00690 or WEO_RS10215 or WEO_RS18665 or WEO_RS21660 or WEO_RS19165 or WEO_RS09625 or (WEO_RS19165 or WEO_RS00380)

9. Hydrolysis of Glycyl-L-methionine, EC 3.4.11.23
   Glycyl-L-methionine + Water ⇌ Glycine + L-methionine  (cytosol)
   Genes: (WP_001018194.1 or WEO_RS22095) or WEO_RS00690 or WEO_RS10215 or WEO_RS18665 or WEO_RS21660 or WEO_RS19165 or WEO_RS09625 or (WEO_RS00380 or WEO_RS19165)

10. Hydrolysis of Glycyl-L-asparagine, EC 3.4.11.23
   Glycyl-L-asparagine + Water ⇌ L-asparagine + Glycine  (cytosol)
   Genes: (WP_001018194.1 or WEO_RS22095) or WEO_RS00690 or WEO_RS10215 or WEO_RS18665 or WEO_RS21660 or WEO_RS19165 or WEO_RS09625 or (WEO_RS00380 or WEO_RS19165)

11. Hydrolysis of Glycyl-L-aspartate, EC 3.4.11.23
   Glycyl-L-aspartate + Water ⇌ L-aspartate + Glycine  (cytosol)
   Genes: (WP_001018194.1 or WEO_RS22095) or WEO_RS00690 or WEO_RS10215 or WEO_RS18665 or WEO_RS21660 or WEO_RS19165 or WEO_RS09625 or (WEO_RS19165 or WEO_RS00380)

12. Hydrolysis of Glycyl-L-glutamine, EC 3.4.11.23
   Glycyl-L-glutamine + Water ⇌ L-glutamine + Glycine  (cytosol)
   Genes: (WEO_RS22095 or WP_001018194.1) or WEO_RS00690 or WEO_RS10215 or WEO_RS18665 or WEO_RS21660 or WEO_RS19165 or WEO_RS09625 or (WEO_RS00380 or WEO_RS19165)

13. Hydrolysis of Glycyl-L-glutamate, EC 3.4.11.23
   Glycyl-L-glutamate + Water ⇌ L-glutamate + Glycine  (cytosol)
   Genes: (WEO_RS22095 or WP_001018194.1) or WEO_RS00690 or WEO_RS10215 or WEO_RS18665 or WEO_RS21660 or WEO_RS19165 or WEO_RS09625 or (WEO_RS00380 or WEO_RS19165)

14. Hydrolysis of Glycylleucine, EC 3.4.11.2
   Glycylleucine + Water ⇌ Glycine + L-leucine  (cytosol)
   Genes: (WEO_RS22095 or WP_001018194.1) or WEO_RS00690 or WEO_RS10215 or WEO_RS18665 or WEO_RS21660 or WEO_RS19165 or WEO_RS09625 or (WEO_RS19165 or WEO_RS00380)

15. Hydrolysis of Glycylphenylalanine, EC 3.4.11.2
   Glycylphenylalanine + Water ⇌ Glycine + L-phenylalanine  (cytosol)
   Genes: (WP_001018194.1 or WEO_RS22095) or WEO_RS00690 or WEO_RS10215 or WEO_RS18665 or WEO_RS21660 or WEO_RS19165 or WEO_RS09625 or (WEO_RS00380 or WEO_RS19165)

16. Hydrolysis of Prolylglycine, EC 3.4.13.18
   Glycylproline + Water ⇌ Glycine + L-proline  (cytosol)
   Genes: (WEO_RS22095 or WP_001018194.1) or WEO_RS00690 or WEO_RS10215 or WEO_RS18665 or WEO_RS21660 or WEO_RS19165 or WEO_RS09625 or (WEO_RS00380 or WEO_RS19165)

17. Hydrolysis of Glycyl-L-tyrosine, EC 3.4.11.23
   Glycyl-L-tyrosine + Water ⇌ Glycine + L-tyrosine  (cytosol)
   Genes: (WEO_RS22095 or WP_001018194.1) or WEO_RS00690 or WEO_RS10215 or WEO_RS18665 or WEO_RS21660 or WEO_RS19165 or WEO_RS09625 or (WEO_RS19165 or WEO_RS00380)

18. Gly-Cys aminopeptidase
   Gly-Cys + Water → L-cysteine + Glycine  (cytosol)
   Genes: (WEO_RS22095 or WP_001018194.1) or WEO_RS00690 or WEO_RS10215 or WEO_RS18665 or WEO_RS21660 or WEO_RS19165 or WEO_RS09625 or (WEO_RS00380 or WEO_RS19165)

Genes: WEO_RS22095, WP_001018194.1, WEO_RS00690, WEO_RS10215, WEO_RS18665, WEO_RS21660, WEO_RS19165, WEO_RS09625, WEO_RS00380

Subsystem: Peptide metabolism